One subsystem of AGORA2 Helicobacter pylori Hp H 27, a genome-scale metabolic model of Helicobacter pylori Hp H 27, version 2.01: 10 reactions and 18 genes.
Reactions are grouped by the subsystem they have in other AGORA2 strains.

1. Amide hydrolase
   Amide + H2O ⇌ R total + Ammonium  (cytoplasm)
   Genes: AYS45_RS06605

2. cyclic 2,3-diphosphoglycerate synthase
   2,3-bisphosphonato-D-glycerate(5-) + ATP + H+ ⇌ ADP + Cyclic 2,3-bisphospho-D-glycerate + phosphate  (cytoplasm)
   Genes: AYS45_RS05235

3. D-Glyceraldehyde 3-phosphate phosphatase
   L-arginine + Glyceraldehyde 3-phosphate ⇌ H+ + L-N2-(2-Carboxyethyl)arginine + phosphate  (cytoplasm)
   Genes: WP_000346541.1 or AYS45_RS06085

4. Carboxylic Acid Dissociation, EC 4.2.1.1
   CO2 + H2O ⇌ H+ + Bicarbonate  (cytoplasm)
   Genes: WP_000387100.1 or AYS45_RS01020 or AYS45_RS03780 or WP_001879490.1 or WP_000650246.1

5. S-Adenosyl-L-Methionine:tRNA Guanine N7-Methyltransferase;, EC 2.1.1.33
   tRNA-Containing-N7-Methylguanine + S-Adenosyl-L-homocysteine + H+ ⇌ tRNA-Guanine + S-Adenosyl-L-methionine  (cytoplasm)
   Genes: WP_001879506.1 or WP_000278633.1 or WP_000200614.1

6. alcohol:NAD+ oxidoreductase
   2-Hydroxymethylnaphthalene + NAD+ ⇌ 2-Naphthaldehyde + H+ + NADH  (cytoplasm)
   Genes: AYS45_RS02135

7. alcohol:NAD+ oxidoreductase
   1-Hydroxymethylnaphthalene + NAD+ ⇌ 1-Naphthaldehyde + H+ + NADH  (cytoplasm)
   Genes: AYS45_RS02135

8. primary_alcohol:NAD+ oxidoreductase
   Primary alcohol + NAD+ ⇌ Aldehyde + H+ + NADH  (cytoplasm)
   Genes: AYS45_RS02135

9. Peroxidase (Multiple Substrates), EC 1.11.1.21, 1.11.1.6, 1.11.1.7
   Hydrogen peroxide + methanol → formaldehyde + 2 H2O  (cytoplasm)
   Genes: AYS45_RS05410 or AYS45_RS07200 or WP_000247357.1 or WP_000719546.1 or WP_000961662.1

10. Secondary_alcohol:NAD+ oxidoreductase
   Secondary alcohol + NAD+ ⇌ H+ + Ketone + NADH  (cytoplasm)
   Genes: AYS45_RS02135

Subsystem: Miscellaneous